D-galactosamine and N-acetyl-D-galactosamine degradation in an organism or community that the file does not name
Subsystem of output_orthofinder_from_CFT073 (PaulineGHG/aucomana), a genome-scale metabolic model of an organism or community that the file does not name. It holds 4 reactions and 8 genes.

- H2O + N-acetyl-D-galactosamine 6-phosphate => D-galactosamine 6-phosphate + acetate in the cytosol. N-acetylglucosamine-6-phosphate deacetylase, encoded by UTI89_C0671.
- D-galactosamine 6-phosphate + H2O => D-tagatofuranose 6-phosphate + ammonium in the cytosol. Putative tagatose-6-phosphate ketose/aldose isomerase, encoded by UTI89_C3567.
- D-tagatofuranose 6-phosphate + ATP => H+ + D-tagatofuranose 1,6-bisphosphate + ADP in the cytosol. Putative tagatose 6-phosphate kinase agaZ, encoded by (UTI89_C3561) or (UTI89_C2368).
- D-tagatofuranose 1,6-bisphosphate => glycerone phosphate + D-glyceraldehyde 3-phosphate in the cytosol. Tagatose-bisphosphate aldolase gatY, encoded by (UTI89_C2369) or (UTI89_C3568 and UTI89_C1100) or (UTI89_C3695).